AGORA2 Clostridium sp KLE 1755, a genome-scale metabolic model of Clostridium sp KLE 1755: subsystems with one or two reactions

Polycyclic aromatic hydrocarbon degradation
1. Salicylate hydroxylase (EC 1.14.13.1)
   1-Hydroxy-2-naphthoate + 2 H+ + NADH + O2 → 1,2-Naphthalenediol + CO2 + H2O + NAD+  (cytosol)
   Genes: HMPREF1548_RS03145
2. salicylate,NADH:oxygen oxidoreductase (1-hydroxylating, decarboxylating), EC 1.14.13.1
   H+ + NADH + O2 + Salicylic acid, o-Hydroxybenzoic acid → Catechol + CO2 + H2O + NAD+  (cytosol)
   Genes: HMPREF1548_RS03145

Aminobenzoate degradation
1. 4-Nitrophenyl phosphate phosphohydrolase, EC 3.1.3.1, 3.1.3.2, 3.1.3.41
   4-nitrophenyl phosphate(2-) + H2O → H+ + phosphate + 4-Hydroxynitrobenzene, p-Nitrophenol  (cytosol)
   Genes: HMPREF1548_RS20140

Glutathione metabolism
1. Alanyl Aminopeptidase (Cys-Gly), EC 3.4.11.1, 3.4.11.2, 3.4.11.23, 3.4.13.-, 3.4.13.18
   L-cysteinylglycine + H2O → L-cysteine + Glycine  (cytosol)
   Genes: (HMPREF1548_RS00790 or HMPREF1548_RS27900) or (HMPREF1548_RS17885 or HMPREF1548_RS24180) or (HMPREF1548_RS05510 or HMPREF1548_RS20210) or HMPREF1548_RS27180
2. Gamma-glutamyltransferase, EC 2.3.2.2
   L-cysteinylglycine + L-glutamate → Reduced glutathione + H2O  (cytosol)

Biotin metabolism
1. biotin-carboxyl-carrier-protein:carbon-dioxide ligase (ADP-forming)
   Holocarboxylase (biotin covalent bound to Lys residue of apoC) + ATP + Bicarbonate → ADP + Carboxybiotin-carboxyl-carrier protein + H+ + phosphate  (cytosol)
   Genes: unknown genes and HMPREF1548_RS13625

Nucleotide sugar metabolism
1. Glucose-1-Phosphate Thymidylyltransferase, EC 2.7.7.24
   dTTP + D-Glucose 1-phosphate + H+ → dTDP-glucose(2-) + Diphosphate  (cytosol)
   Genes: HMPREF1548_RS22720
2. DTDPglucose 4, 6-Dehydratase, EC 4.2.1.46
   dTDP-glucose(2-) → dTDP-4-dehydro-6-deoxy-alpha-D-glucose(2-) + H2O  (cytosol)
   Genes: HMPREF1548_RS22715

tRNA Charging
1. glutamyl-tRNA reductase, EC 1.2.1.70
   L-Glutamyl-tRNA(Glu) + H+ + NADPH → L-Glutamate 1-semialdehyde + NADP+ + tRNA (Glu)  (cytosol)
   Genes: HMPREF1548_RS28225
2. Glutamyl-tRNA synthetase, EC 6.1.1.17
   ATP + L-glutamate + tRNA (Glu) → AMP + L-Glutamyl-tRNA(Glu) + Diphosphate  (cytosol)
   Genes: HMPREF1548_RS11790

Tetrahydrobiopterin metabolism
1. GTP Cyclohydrolase I, EC 3.5.4.16
   GTP + H2O → 7,8-dihydroneopterin 3-triphosphate(4-) + Formate + H+  (cytosol)
   Genes: HMPREF1548_RS22605

Biosynthesis of siderophore group nonribosomal peptides
1. isochorismatase, EC 3.3.2.1
   H2O + Isochorismate → 2,3-Dihydro-2,3-dihydroxybenzoate + Pyruvate  (cytosol)
   Genes: HMPREF1548_RS18845
2. Isochorismate pyruvate-lyase (salicylate-forming), EC 4.1.99.-
   Isochorismate → Pyruvate + Salicylic acid, o-Hydroxybenzoic acid  (cytosol)
   Genes: HMPREF1548_RS16125

Squalene and cholesterol synthesis
1. Isopentenyl-Diphosphate D-Isomerase, EC 5.3.3.2
   Isopentenyl diphosphate ⇌ Dimethylallyl diphosphate  (cytosol)
   Genes: HMPREF1548_RS00490

Benzoate degradation
1. muconate cycloisomerase, EC 5.5.1.1
   cis,cis-Muconate + H+ ⇌ mucolactone  (cytosol)
   Genes: HMPREF1548_RS00550

Lipoate metabolism
1. RE1944, EC 2.3.1.65
   ATP + Lipoate ⇌ lipoyl-AMP(1-) + Diphosphate  (cytosol)
   Genes: HMPREF1548_RS04835

Others
1. Peptide-methionine thioredoxin-disulfide S-oxidoreductase
   H2O + Peptide-L-methionine + Oxidized thioredoxin ⇌ Peptide-L-methionine (R)-S-oxide + Reduced thioredoxin  (cytosol)
   Genes: HMPREF1548_RS20655

Sulfur metabolism
1. Thioredoxin reductase (EC 1.8.1.9)
   H+ + NADPH + Oxidized thioredoxin ⇌ NADP+ + Reduced thioredoxin  (cytosol)
   Genes: HMPREF1548_RS15090 or HMPREF1548_RS05520 or HMPREF1548_RS24595